Skeletal Muscle ['T1(81365)'] (ACabbia/tissueModels-distance): Nucleotides
Organism: an organism or community that the file does not name
65 reactions and 30 genes.
The model file names no subsystems; reactions are grouped by the subsystem or pathway that their identifiers have in BiGG, VMH, KEGG or MetaCyc, so a group may be only a fragment of its pathway.

reaction | equation | compartment | EC | gene rule | PMID
AMPDA: Adenosine monophosphate deaminase | AMP(2-) + H2O + H+ => IMP(2-) + ammonium | cytoplasm | 3.5.4.17, 3.5.4.6 | HGNC:468 or HGNC:469 or HGNC:470 | -
ATPH1e: ATP diphosphohydrolase | ATP(4-) + 2 H2O => AMP(2-) + 2 H+ + 2 phosphate | extracellular space | 3.6.1.5 | HGNC:3363 or HGNC:3364 or HGNC:3365 or HGNC:3367 or HGNC:3368 | -
ATPH2e: ATP diphosphohydrolase | ADP(3-) + H2O => AMP(2-) + H+ + phosphate | extracellular space | 3.1.3, 3.1.3.2, 3.6.1.15 | HGNC:24860 or HGNC:3363 or HGNC:3364 or HGNC:3365 or HGNC:3367 or HGNC:3368 | -
CYTDK2m: cytidine kinase (ATP), mitochondrial | ATP(4-) + cytidine => ADP(3-) + CMP(2-) + H+ | mitochondrion | 2.7.1.213, 2.7.1.48 | - | -
ADK3m: adentylate kinase (GTP) | AMP(2-) + GTP(4-) <=> ADP(3-) + GDP(3-) | mitochondrion | 2.7.4.10, 2.7.4.4 | HGNC:17376 | -
CYTK1m: cytidylate kinase (CMP),mitochondrial | ATP(4-) + CMP(2-) <=> ADP(3-) + CDP(3-) | mitochondrion | 2.7.4.14, 2.7.4.25 | HGNC:27015 | -
GK1m: guanylate kinase (GMP:ATP), mitochondrial | ATP(4-) + GMP(2-) <=> ADP(3-) + GDP(3-) | mitochondrion | 2.7.4.8 | HGNC:4693 | -
NDPK10m: nucleoside-diphosphate kinase (ATP:dIDP), mitochondrial | ATP(4-) + 2'-deoxyinosine-5'-diphosphate <=> ADP(3-) + dITP(4-) | mitochondrion | 2.7.4.6 | HGNC:7852 | -
NDPK1m: nucleoside-diphosphate kinase (ATP:GDP), mitochondrial | ATP(4-) + GDP(3-) <=> ADP(3-) + GTP(4-) | mitochondrion | 2.7.4.6 | HGNC:20567 or HGNC:7852 | -
NDPK2m: nucleoside-diphosphate kinase (ATP:UDP), mitochondrial | ATP(4-) + UDP(3-) <=> ADP(3-) + UTP(4-) | mitochondrion | 2.7.4.6 | HGNC:7852 | -
NDPK3m: nucleoside-diphosphate kinase (ATP:CDP), mitochondrial | ATP(4-) + CDP(3-) <=> ADP(3-) + CTP(4-) | mitochondrion | 2.7.4.6 | HGNC:20567 or HGNC:7852 | -
NDPK6m: nucleoside-diphosphate kinase (ATP:dUDP), mitochondrial | ATP(4-) + dUDP(3-) <=> ADP(3-) + dUTP | mitochondrion | 2.7.4.6 | HGNC:20567 or HGNC:7852 | -
NDPK9m: nucleoside-diphosphate kinase (ATP:IDP), mitochondrial | ATP(4-) + IDP(3-) <=> ADP(3-) + ITP(3-) | mitochondrion | 2.7.4.6 | HGNC:7852 | -
URIDK2m: uridylate kinase (dUMP), mitochondrial | ATP(4-) + dUMP(2-) <=> ADP(3-) + dUDP(3-) | mitochondrion | 2.7.4.13, 2.7.4.4, 2.7.4.9 | HGNC:3061 | -
CYTK10: cytidylate kinase (CMP,dGTP) | CMP(2-) + dGTP <=> CDP(3-) + dGDP(2-) | cytoplasm | - | HGNC:18170 | -
CYTK3: cytidylate kinase (CMP)(GTP) | CMP(2-) + GTP(4-) <=> CDP(3-) + GDP(3-) | cytoplasm | - | HGNC:365 or HGNC:365 or HGNC:18170 or HGNC:27015 | -
CYTK7: cytidylate kinase (CMP,UTP) | CMP(2-) + UTP(4-) <=> CDP(3-) + UDP(3-) | cytoplasm | - | HGNC:18170 | -
CYTK8: cytidylate kinase (CMP,dATP) | CMP(2-) + dATP(4-) <=> CDP(3-) + dADP(3-) | cytoplasm | - | HGNC:18170 | -
CYTK9: cytidylate kinase (CMP,dCTP) | CMP(2-) + dCTP <=> CDP(3-) + dCDP(3-) | cytoplasm | - | HGNC:18170 | -
UMPK2: UMP kinase (CTP) | CTP(4-) + UMP(2-) <=> CDP(3-) + UDP(3-) | cytoplasm | - | HGNC:18170 | -
CYTK14: cytidylate kinase (dCMP,UTP) | dCMP(2-) + UTP(4-) <=> dCDP(3-) + UDP(3-) | cytoplasm | - | HGNC:18170 | -
CYTK11: cytidylate kinase (dCMP,dGTP) | dCMP(2-) + dGTP <=> dCDP(3-) + dGDP(2-) | cytoplasm | - | HGNC:18170 | -
CYTK12: cytidylate kinase (dCMP,dCTP) | dCMP(2-) + dCTP <=> 2 dCDP(3-) | cytoplasm | - | HGNC:18170 | -
CYTK13: cytidylate kinase (dCMP,dATP) | dATP(4-) + dCMP(2-) <=> dADP(3-) + dCDP(3-) | cytoplasm | - | HGNC:18170 | -
UMPK5: UMP kinase (dATP) | dATP(4-) + UMP(2-) <=> dADP(3-) + UDP(3-) | cytoplasm | - | HGNC:18170 | -
UMPK3: UMP kinase (UTP) | UMP(2-) + UTP(4-) <=> 2 UDP(3-) | cytoplasm | - | HGNC:18170 | -
UMPK4: UMP kinase (GTP) | GTP(4-) + UMP(2-) <=> GDP(3-) + UDP(3-) | cytoplasm | - | HGNC:18170 | -
CYTK4: cytidylate kinase (dCMP)(GTP) | dCMP(2-) + GTP(4-) <=> dCDP(3-) + GDP(3-) | cytoplasm | - | HGNC:365 or HGNC:365 or HGNC:18170 or HGNC:27015 | -
NDP6: nucleoside-diphosphatase (dCDP) | dCDP(3-) + H2O => dCMP(2-) + H+ + phosphate | cytoplasm | 3.6.1.12, 3.6.1.6 | HGNC:28777 | -
UMPK6: UMP kinase (dCTP) | dCTP + UMP(2-) <=> dCDP(3-) + UDP(3-) | cytoplasm | - | HGNC:18170 | -
UMPK7: UMP kinase (dGTP) | dGTP + UMP(2-) <=> dGDP(2-) + UDP(3-) | cytoplasm | - | HGNC:18170 | -
CYTK10n: cytidylate kinase (CMP,dGTP),nuclear | CMP(2-) + dGTP <=> CDP(3-) + dGDP(2-) | nucleus | - | HGNC:18170 | -
CYTK3n: cytidylate kinase (dCMP,CTP),nuclear | CTP(4-) + dCMP(2-) <=> CDP(3-) + dCDP(3-) | nucleus | - | HGNC:18170 | -
CYTK5n: cytidylate kinase (CMP),nuclear | CMP(2-) + GTP(4-) <=> CDP(3-) + GDP(3-) | nucleus | - | HGNC:18170 | -
CYTK6n: cytidylate kinase (CMP,CTP),nuclear | CMP(2-) + CTP(4-) <=> 2 CDP(3-) | nucleus | - | HGNC:18170 | -
CYTK7n: cytidylate kinase (CMP,UTP),nuclear | CMP(2-) + UTP(4-) <=> CDP(3-) + UDP(3-) | nucleus | - | HGNC:18170 | -
CYTK8n: cytidylate kinase (CMP,dATP),nuclear | CMP(2-) + dATP(4-) <=> CDP(3-) + dADP(3-) | nucleus | - | HGNC:18170 | -
CYTK9n: cytidylate kinase (CMP,dCTP),nuclear | CMP(2-) + dCTP <=> CDP(3-) + dCDP(3-) | nucleus | - | HGNC:18170 | -
UMPK2n: UMP kinase (CTP),nuclear | CTP(4-) + UMP(2-) <=> CDP(3-) + UDP(3-) | nucleus | - | HGNC:18170 | -
CYTK14n: cytidylate kinase (dCMP,CTP),nuclear | dCMP(2-) + UTP(4-) <=> dCDP(3-) + UDP(3-) | nucleus | - | HGNC:18170 | -
CYTK11n: cytidylate kinase (dCMP,dGTP),nuclear | dCMP(2-) + dGTP <=> dCDP(3-) + dGDP(2-) | nucleus | - | HGNC:18170 | -
CYTK12n: cytidylate kinase (dCMP,dCTP),nuclear | dCMP(2-) + dCTP <=> 2 dCDP(3-) | nucleus | - | HGNC:18170 | -
CYTK13n: cytidylate kinase (dCMP,dATP),nuclear | dATP(4-) + dCMP(2-) <=> dADP(3-) + dCDP(3-) | nucleus | - | HGNC:18170 | -
UMPK5n: UMP kinase (dATP),nuclear | dATP(4-) + UMP(2-) <=> dADP(3-) + UDP(3-) | nucleus | - | HGNC:18170 | -
DCK2n: Deoxycytidine kinase, nuclear (UTP) | 2'-deoxycytidine + UTP(4-) <=> dCMP(2-) + H+ + UDP(3-) | nucleus | 2.7.1.74 | HGNC:2704 | -
CYTK2n: cytidylate kinase (dCMP),nuclear | ATP(4-) + dCMP(2-) <=> ADP(3-) + dCDP(3-) | nucleus | 2.7.4.13, 2.7.4.14, 2.7.4.25 | HGNC:18170 | -
DCK1n: Deoxycytidine kinase, nuclear (ATP) | ATP(4-) + 2'-deoxycytidine <=> ADP(3-) + dCMP(2-) + H+ | nucleus | 2.7.1.145, 2.7.1.213, 2.7.1.74 | HGNC:2704 | -
UMPKn: UMP kinase, nuclear | ATP(4-) + UMP(2-) <=> ADP(3-) + UDP(3-) | nucleus | 2.7.4.14, 2.7.4.22, 2.7.4.4 | HGNC:18170 | -
UMPK3n: UMP kinase (UTP),nuclear | UMP(2-) + UTP(4-) <=> 2 UDP(3-) | nucleus | - | HGNC:18170 | -
UMPK4n: UMP kinase (GTP),nuclear | GTP(4-) + UMP(2-) <=> GDP(3-) + UDP(3-) | nucleus | - | HGNC:18170 | -
CYTK4n: cytidylate kinase (dCMP,GTP),nuclear | dCMP(2-) + GTP(4-) <=> dCDP(3-) + GDP(3-) | nucleus | - | HGNC:18170 | -
UMPK6n: UMP kinase (dCTP),nuclear | dCTP + UMP(2-) <=> dCDP(3-) + UDP(3-) | nucleus | - | HGNC:18170 | -
UMPK7n: UMP kinase (dGTP),nuclear | dGTP + UMP(2-) <=> dGDP(2-) + UDP(3-) | nucleus | - | HGNC:18170 | -
DCYTDn: deoxycytidine deaminase, nuclear | 2'-deoxycytidine + H2O + H+ => 2'-deoxyuridine + ammonium | nucleus | 3.5.4.5 | HGNC:13203 | -
DGNSKm: deoxyguanosine kinase | ATP(4-) + 2'-deoxyguanosine => ADP(3-) + dGMP(2-) + H+ | mitochondrion | 2.7.1.113, 2.7.1.145, 2.7.1.74 | HGNC:2858 | -
NDP7er: nucleoside-diphosphatase (UDP), endoplasmic reticulum | H2O + UDP(3-) => H+ + phosphate + UMP(2-) | endoplasmic reticulum | 3.1.3.2, 3.6.1.5, 3.6.1.6 | HGNC:14573 or HGNC:19721 or HGNC:3367 | -
NDP7g: nucleoside-diphosphatase (UDP), Golgi apparatus | H2O + UDP(3-) => H+ + phosphate + UMP(2-) | Golgi apparatus | 3.1.3.2, 3.6.1.5, 3.6.1.6 | HGNC:14573 | -
NDPK10: nucleoside-diphosphate kinase (ATP:dIDP) | ATP(4-) + 2'-deoxyinosine-5'-diphosphate <=> ADP(3-) + dITP(4-) | cytoplasm | 2.7.4.6 | HGNC:20461 or HGNC:20567 or (HGNC:7849 and HGNC:7850) or HGNC:7851 | -
NDPK4m: nucleoside-diphosphate kinase (ATP:dTDP), mitochondrial | ATP(4-) + dTDP(3-) => ADP(3-) + dTTP(4-) | mitochondrion | 2.7.4.6 | HGNC:7852 | -
NDPK5m: nucleoside-diphosphate kinase (ATP:dGDP), mitochondrial | ATP(4-) + dGDP(2-) => ADP(3-) + dGTP | mitochondrion | 2.7.4.6 | HGNC:20567 or HGNC:7852 | -
NDPK7m: nucleoside-diphosphate kinase (ATP:dCDP), mitochondrial | ATP(4-) + dCDP(3-) => ADP(3-) + dCTP | mitochondrion | 2.7.4.6 | HGNC:7852 | -
NDPK8m: nucleoside-diphosphate kinase (ATP:dADP), mitochondrial | ATP(4-) + dADP(3-) => ADP(3-) + dATP(4-) | mitochondrion | 2.7.4.6 | HGNC:20567 or HGNC:7852 | -
NTD1m: 5-nucleotidase (dUMP),mitochondrial | dUMP(2-) + H2O => 2'-deoxyuridine + phosphate | mitochondrion | 3.1.3.5, 3.1.3.89 | HGNC:15769 | -
NTD5m: 5-nucleotidase (dTMP), mitochondrial | dTMP(2-) + H2O => phosphate + thymidine | mitochondrion | 3.1.3.35, 3.1.3.5, 3.1.3.89 | HGNC:15769 | -
SADT: sulfate adenylyltransferase | ATP(4-) + H+ + sulfate => 5'-adenylyl sulfate(2-) + diphosphate(3-) | cytoplasm | 2.7.7.4 | HGNC:8603 or HGNC:8604 | -

Genes: HGNC:17376, HGNC:468, HGNC:469, HGNC:470, HGNC:3363, HGNC:3364, HGNC:3365, HGNC:3367, HGNC:3368, HGNC:24860, HGNC:18170, HGNC:27015, HGNC:365, HGNC:2704, HGNC:13203, HGNC:2858, HGNC:4693, HGNC:28777, HGNC:14573, HGNC:19721, HGNC:20461, HGNC:20567, HGNC:7849, HGNC:7850, HGNC:7851, HGNC:7852, HGNC:15769, HGNC:8603, HGNC:8604, HGNC:3061